One subsystem of Pseudomonas putida KT2440 (brsynth/rptools), a genome-scale metabolic model of Pseudomonas putida KT2440: 4 reactions and 2 genes.

1. R31E83768, EC 6.2.1.12
   CoA + ATP + trans-caffeate -> diphosphate + AMP + caffeoyl-CoA  (cytoplasm)
   Genes: Q88HK0_PSEPK

2. R6D599001, EC 6.2.1.12
   CoA + ATP + trans-4-coumarate -> diphosphate + AMP + 4-coumaroyl-CoA  (cytoplasm)
   Genes: Q88HK0_PSEPK

3. RC233CDB4, EC 1.2.1.68
   H2O + NAD(+) + (E)-coniferyl aldehyde -> 2 H(+) + NADH + ferulate  (cytoplasm)
   Genes: Q88CR0_PSEPK

4. R9FFE521C, EC 6.2.1.12, 6.2.1.34
   CoA + ATP + ferulate -> diphosphate + AMP + feruloyl-CoA  (cytoplasm)
   Genes: Q88HK0_PSEPK

Subsystem: kegg:Phenylpropanoid biosynthesis